A KEGG organism pathway
Organism: Asticcacaulis sp. MM231 (Prokaryotes > Bacteria > Alphaproteobacteria > Asticcacaulis)
The steps and any description are KEGG's general ones. This genome's genes are matched to them by orthology.
Only part of this genome's gene assignments is listed here.

[Reaction sequence 1]
1) Sulfate <=> Adenylyl sulfate. ATP + Sulfate <=> Diphosphate + Adenylyl sulfate (R00529, EC 2.7.7.4). Catalysed by bifunctional enzyme CysN/CysC: cysNC (MMA231_03445); sulfate adenylyltransferase subunit 2: cysD (MMA231_03444).
2) Adenylyl sulfate => 3'-Phosphoadenylyl sulfate. ATP + Adenylyl sulfate <=> ADP + 3'-Phosphoadenylyl sulfate (R00509, EC 2.7.1.25). Catalysed by bifunctional enzyme CysN/CysC: cysNC.
3) 3'-Phosphoadenylyl sulfate => Sulfite. Thioredoxin + 3'-Phosphoadenylyl sulfate <=> Thioredoxin disulfide + Sulfite + Adenosine 3',5'-bisphosphate (R02021, EC 1.8.4.8). Catalysed by phosphoadenosine phosphosulfate reductase: cysH (MMA231_03335).
4) Sulfite <=> Hydrogen sulfide. Hydrogen sulfide + 3 NADP+ + 3 H2O <=> Sulfite + 3 NADPH + 3 H+ (R00858, EC 1.8.1.2). Catalysed by sulfite reductase (NADPH) hemoprotein beta-component: sir (MMA231_03333).

[Reaction sequence 2]
1) L-Serine => O-Acetyl-L-serine. L-Serine + Acetyl-CoA <=> O-Acetyl-L-serine + CoA (R00586, EC 2.3.1.30). Catalysed by serine O-acetyltransferase: cysE (MMA231_01525).
2) O-Acetyl-L-serine + Hydrogen sulfide => L-Cysteine. O-Acetyl-L-serine + Hydrogen sulfide <=> L-Cysteine + Acetate (R00897, EC 2.5.1.47). Catalysed by cysteine synthase: cysK1 (MMA231_03195), cysK_2 (MMA231_03327).

[Further reactions]
3-(Methylthio)propanoyl-CoA => 3-(Methylthio)acryloyl-CoA. 3-(Methylthio)propanoyl-CoA + Acceptor <=> 3-(Methylthio)acryloyl-CoA + Reduced acceptor (R11130, EC 1.3.99.41). Catalysed by 3-(methylsulfanyl)propanoyl-CoA dehydrogenase: dmdC_1 (MMA231_02150), dmdC_2 (MMA231_02201).
3'-Phosphoadenylyl sulfate => Adenylyl sulfate. 3'-Phosphoadenylyl sulfate + H2O <=> Adenylyl sulfate + Orthophosphate (R00508, EC 3.1.3.7). Catalysed by 3'(2'), 5'-bisphosphate nucleotidase: cysQ_3 (MMA231_03435).
O-Succinyl-L-homoserine + Hydrogen sulfide => Succinate + L-Homocysteine. O-Succinyl-L-homoserine + Hydrogen sulfide <=> L-Homocysteine + Succinate (R01288, EC 2.5.1.48). Catalysed by cystathionine gamma-synthase: metB (MMA231_01208).
Thiosulfate => Sulfite. Thiosulfate + Cyanide ion <=> Sulfite + Thiocyanate (R01931, EC 2.8.1.1). Catalysed by thiosulfate/3-mercaptopyruvate sulfurtransferase: sseA (MMA231_01896).
L-Homoserine => O-Succinyl-L-homoserine. Succinyl-CoA + L-Homoserine <=> CoA + O-Succinyl-L-homoserine (R01777, EC 2.3.1.46). Catalysed by homoserine O-acetyltransferase/O-succinyltransferase: metXS (MMA231_01209).

[Other genes on the map]
sbp_1 (MMA231_02234): sulfate/thiosulfate transport system substrate-binding protein [K02048]
sbp_2 (MMA231_02235): sulfate/thiosulfate transport system substrate-binding protein [K23163]

Name of this pathway: Sulfur metabolism - Asticcacaulis sp. MM231
KEGG pathway astm00920
Class: Metabolism > Energy metabolism

[Modules complete in this genome]
Cysteine biosynthesis, serine => cysteine (M00021)
Assimilatory sulfate reduction, sulfate => H2S (M00176)
